# Ketogluconate Metabolism (SMP0466632)

Organism: Plesiomonas shigelloides 302-73
Category: Metabolite Pathway / Metabolic
Propagated by homology from SMP0002017

## Description
The ketogluconate metabolism starts with the degradation of 2,5-didehydro-D-gluconate either through a NADPH dependent 2,5-diketo-D-gluconate reductase resulting in the release of a NADP and 5-dehydro-D-gluconate or through a NADPH dependent 2,5-diketo-D-gluconate reductase protein complex resulting in the release of a NADP and a 2-keto-L-gulonate. The 2-keto-L-gulonate interacts with a NADPH 2-keto-L-gulonate reductase resulting in a NADP and a L-idonate. The L-idonate interacts with a NADP L-idonate 5-dehydrogenase resulting in the release of hydrogen ion, a NADPH and a 5-dehydro-D-gluconate. The 5-dehydro-D-gluconate interacts with a NADPH driven 5-keto-D-gluconate 5-reductase resulting in the release of a NADP and a D-gluconate. The other way to produce D-gluconate is by having 2,5-Didehydro-D-gluconate interacting with a NADPH and hydrogen ion resulting in the release of a NADP and a 2-keto-D-gluconate which then interact with NADPH a 2-keto-D-gluconate reductase resulting in a NADP and a D-gluconate The D-gluconate is phosphorylated by an ATP driven D-gluconate kinase resulting in a ADP, a hydrogen ion and a D-gluconate 6-phosphate. This compound can either join the Entner-Doudoroff pathway or be metabolized by a NADP dependent 6-phosphogluconate dehydrogenase resulting in a NADPH, a carbon dioxide and a D-ribulose 5-phosphate. The Entner-doudoroff pathway is dehydrated by a phosphogluconate dehydratase resulting in a water molecule and a 2-dehydro-3-deoxy-D-gluconate 6-phosphate. This compound then interacts with a 2-keto-3-deoxygluconate 6-phosphate aldolase resulting in a D-glyceraldehyde 3-phosphate and a pyruvic acid. The d-glyceraldehyde 3-phosphate is incorporated into a glycolysis while the pyruvic acid is decarboxylated into acetyl CoA